Sulfur metabolism in an organism or community that the file does not name
Subsystem of P3_A3 (Mvgnu/glyclact), a genome-scale metabolic model of an organism or community that the file does not name. It holds 5 reactions and 3 genes.
The model file names no subsystems; reactions are grouped by the subsystem or pathway that their identifiers have in BiGG, VMH, KEGG or MetaCyc, so a group may be only a fragment of its pathway.

reaction | equation | compartment | EC | gene rule | PMID
APSR: Adenosine 5'-phosphosulfate reductase; | Adenosine 5'-phosphosulfate + Reduced thioredoxin -> AMP + 2 H+ + Sulfite + Oxidized thioredoxin | cytosol | 1.8.4.10 | AGLDBDBL_02034 | -
TSULR3e: Thiosulfate Reductase | Oxidized glutathione + Hydrogen sulfide + Sulfite -> 2 Reduced glutathione + Thiosulfate | cytosol | 2.8.1.3 | - | -
FDMOtau: FMNH2 dependent monooxygenase | Reduced FMN + O2 + Taurine -> Aminoacetaldehyde + FMN C17H19N4O9P + H2O + H+ + Sulfite | cytosol | - | AGLDBDBL_02277 | -
ALDD31: Aminoacetaldehyde oxidation | Aminoacetaldehyde + H2O + NAD+ <-> Glycine + 2 H+ + NADH | cytosol | - | AGLDBDBL_00363 | -
MSULR: Metanesulfonate reductase  NADPH2 | Methanethiol + 3 H2O + 3 NADP+ <-> 4 H+ + Methanesulfonate + 3 NADPH | cytosol | 1.8.2.2 | - | -